Cardiolipin Biosynthesis CL(14:0/16:0/16:1(9Z)/24:1(11Z)) (PW009003)

Organism: Saccharomyces cerevisiae S288C
Source: YMDB

Proteins:
Probable 1-acyl-sn-glycerol-3-phosphate acyltransferase (SLC1, YDL052C, P33333); Glycerol-3-phosphate O-acyltransferase 1 (GPT1, YBL011W, P32784); Glycerol-3-phosphate O-acyltransferase 2 (GPT2, YKR067W, P36148); Lysophospholipid acyltransferase (ALE1, YOR175C, Q08548); CDP-diacylglycerol--glycerol-3-phosphate 3-phosphatidyltransferase (PGS1, YCL004W, P25578); Phosphatidate cytidylyltransferase (CDS1, YBR029C, P38221); Cardiolipin synthase (CRD1, YDL142C, Q07560); Lipase 5 (TGL5, YOR081C, Q12043); Lipase 4 (TGL4, YKR089C, P36165); Phosphatidylglycerophosphatase GEP4, mitochondrial (GEP4, YHR100C, P38812); Taz1p (N1NWI7); Cld1p (N1P9W4); Mitochondrial distribution and morphology protein 35 (MDM35, YKL053C-A, O60200); Mitochondrial distribution and morphology protein 10 (MDM10, YAL010C, P18409); Maintenance of mitochondrial morphology protein 1 (MMM1, YLL006W, P41800); Mitochondrial distribution and morphology protein 34 (MDM34, YGL219C, P53083); Phosphatidate cytidylyltransferase, mitochondrial (TAM41, YGR046W, P53230); Protein UPS1, mitochondrial (UPS1, YLR193C, Q05776); Lysophosphatidic acid:oleoyl-CoA acyltransferase 1 (LOA1, YPR139C, Q06508); Mitochondrial distribution and morphology protein 12 (MDM12, YOL009C, Q92328)

Metabolites:
Coenzyme A; Glycerol 3-phosphate; Pyrophosphate; LPA(16:0/0:0); Cytidine triphosphate; Palmityl-CoA; Dihydroxyacetone phosphate; Cytidine monophosphate; NADPH; NADP; hexadec-2-enoyl-CoA; palmitoyl-CoA; hydron; water; phosphate; PA(16:0/16:1(9Z)); CL(14:0/16:0/16:1(9Z)/24:1(11Z)); 1-MLCL(0:0/14:0/16:0/16:1(9Z)); 2-MLCL(14:0/16:0/16:1(9Z)/0:0); CDP-DG(14:0/16:0); CDP-DG(16:1(9Z)/24:1(11Z)); PA(14:0/16:0); PGP(14:0/16:0); PG(14:0/16:0); Glycerone phosphate

Reactions of these enzymes among the pathway's metabolites:
1. PA(14:0/16:0) + Hydrogen Ion + Cytidine triphosphate => Pyrophosphate + CDP-DG(14:0/16:0); enzyme: Phosphatidate cytidylyltransferase (CDS1), Phosphatidate cytidylyltransferase, mitochondrial (TAM41)
2. CDP-DG(14:0/16:0) + Glycerol 3-phosphate => PGP(14:0/16:0) + Hydrogen Ion + Cytidine monophosphate; enzyme: CDP-diacylglycerol--glycerol-3-phosphate 3-phosphatidyltransferase (PGS1)
3. PGP(14:0/16:0) + Water => Phosphate + PG(14:0/16:0); enzyme: Phosphatidylglycerophosphatase GEP4, mitochondrial (GEP4)
4. PG(14:0/16:0) + CDP-DG(16:1(9Z)/24:1(11Z)) => Cytidine monophosphate + Hydrogen Ion + CL(14:0/16:0/16:1(9Z)/24:1(11Z)); enzyme: Cardiolipin synthase (CRD1)
5. CL(14:0/16:0/16:1(9Z)/24:1(11Z)) => 1-MLCL(0:0/14:0/16:0/16:1(9Z)); enzyme: Cld1p (N1P9W4)
6. 2-MLCL(14:0/16:0/16:1(9Z)/0:0) => CL(14:0/16:0/16:1(9Z)/24:1(11Z)); enzyme: Taz1p (N1NWI7)